Cardiolipin Biosynthesis CL(18:2(9Z,12Z)/18:2(9Z,12Z)/14:0/22:5(4Z,7Z,10Z,13Z,16Z)) (SMP0217614)

Organism: Homo sapiens
Category: Metabolic

Summary:
Cardiolipin (CL) is an important component of the inner mitochondrial membrane where it constitutes about 20% of the total lipid composition. It is essential for the optimal function of numerous enzymes that are involved in mitochondrial energy metabolism (Wikipedia). Cardiolipin biosynthesis occurs mainly in the mitochondria, but there also exists an alternative synthesis route for CDP-diacylglycerol that takes place in the endoplasmic reticulum. This second route may supplement this pathway. All membrane-localized enzymes are coloured dark green in the image. First, dihydroxyacetone phosphate (or glycerone phosphate) from glycolysis is used by the cytosolic enzyme glycerol-3-phosphate dehydrogenase [NAD(+)] to synthesize sn-glycerol 3-phosphate. Second, the mitochondrial outer membrane enzyme glycerol-3-phosphate acyltransferase esterifies an acyl-group to the sn-1 position of sn-glycerol 3-phosphate to form 1-acyl-sn-glycerol 3-phosphate (lysophosphatidic acid or LPA). Third, the enzyme 1-acyl-sn-glycerol-3-phosphate acyltransferase converts LPA into phosphatidic acid (PA or 1,2-diacyl-sn-glycerol 3-phosphate) by esterifying an acyl-group to the sn-2 position of the glycerol backbone. PA is then transferred to the inner mitochondrial membrane to continue cardiolipin synthesis. Fourth, magnesium-dependent phosphatidate cytidylyltransferase catalyzes the conversion of PA into CDP-diacylglycerol. Fifth, CDP-diacylglycerol--glycerol-3-phosphate 3-phosphatidyltransferase synthesizes phosphatidylglycerophosphate (PGP). Sixth, phosphatidylglycerophosphatase and protein-tyrosine phosphatase dephosphorylates PGP to form phosphatidylglycerol (PG). Last, cardiolipin synthase catalyzes the synthesis of cardiolipin by transferring a phosphatidyl group from a second CDP-diacylglycerol to PG. It requires a divalent metal cation cofactor.

References:
PMID 16678169, PMID 21173190, PMID 22409430, PMID 16460752, PMID 24549054, PMID 7772607, PMID 14702039, PMID 17974005